Phenylalanine, tyrosine and tryptophan biosynthesis in Listeria monocytogenes 07PF0776
Subsystem of 1126011.4 (emmamglass/PATHGENN), a genome-scale metabolic model of Listeria monocytogenes 07PF0776. It holds 19 reactions and 28 genes.
The model file names no subsystems; reactions are grouped by the subsystem or pathway that their identifiers have in BiGG, VMH, KEGG or MetaCyc, so a group may be only a fragment of its pathway.
The model names genes by KEGG entries, such as ror:RORB6_24320. These are probably homologs, not this organism's own genes.

- Pretyrosine + H+ -> L-Phenylalanine + H2O + CO2 in the cytosol. L-Arogenate hydro-lyase (decarboxylating) (EC 4.2.1.51, 4.2.1.91), encoded by ror:RORB6_24320 or spt:SPA1000 or mmes:MMSR116_04655 or haa:A5892_18630 or lmf:LMOf2365_1555.
- Shikimate + NADP <-> 3-Dehydroshikimate + NADPH + H+ in the cytosol. Shikimate 5-Dehydrogenase (EC 1.1.1.25, 1.1.1.282), encoded by lmc:Lm4b_01500 or lmo:lmo0490 or puv:PUV_21100 or lmf:LMOf2365_2269.
- 5-Dehydroquinate <-> H2O + 3-Dehydroshikimate in the cytosol. 3-DEHYDROQUINATE-DEHYDRATASE-RXN (EC 4.2.1.10), encoded by lmc:Lm4b_00514 or puv:PUV_21100.
- Oxaloacetate + Pretyrosine <-> L-Aspartate + Prephenate in the cytosol. L-arogenate:2-oxoglutarate aminotransferase (EC 2.6.1.57, 2.6.1.78), encoded by mdv:C5Q96_00430.
- Prephenate + H+ -> Phenylpyruvate + H2O + CO2 in the cytosol. Prephenate Dehydratase (EC 4.2.1.51, 4.2.1.91), encoded by ror:RORB6_24320 or spt:SPA1000 or mmes:MMSR116_04655 or haa:A5892_18630 or lmf:LMOf2365_1555.
- NAD + Prephenate -> NADH + CO2 + p-hydroxyphenylpyruvate in the cytosol. Prephenate Dehydrogenase (EC 1.3.1.12), encoded by lmf:LMOf2365_1953.
- H2O + Phosphoenolpyruvate + D-Erythrose4-phosphate -> Phosphate + DAHP in the cytosol. Dahpsyn-Rxn.N (EC 2.5.1.54, 4.1.2.15), encoded by lmo:lmo1600.
- DAHP -> Phosphate + 5-Dehydroquinate in the cytosol. 3-Dehydroquinate-Synthase-Rxn.D (EC 4.2.3.4), encoded by lmp:MUO_09885.
- ATP + Shikimate <-> ADP + H+ + 3-phosphoshikimate in the cytosol. ATP:shikimate 3-phosphotransferase (EC 2.7.1.71), encoded by lmf:LMOf2365_1774.
- 3-phosphoshikimate + Phosphoenolpyruvate -> Phosphate + 5-O--1-Carboxyvinyl-3-phosphoshikimate in the cytosol. 3-Phosphoshikimate 1-Carboxyvinyltransferase (EC 2.5.1.19), encoded by lmf:LMOf2365_1952 or emg:BBD33_02220.
- 5-O--1-Carboxyvinyl-3-phosphoshikimate -> Phosphate + Chorismate in the cytosol. Chorismate Synthase (EC 4.2.3.5), encoded by lmc:Lm4b_01945.
- L-Glutamine + Chorismate -> Anthranilate + Pyruvate + L-Glutamate + H+ in the cytosol. ANS (EC 4.1.3.27), encoded by lmc:Lm4b_01643 or lmc:Lm4b_01644 or sen:SACE_5354.
- Anthranilate + PRPP -> N-5-phosphoribosyl-anthranilate + PPi + H+ in the cytosol. ANPRT (EC 2.4.2.18), encoded by daa:AKL17_1428 or lmf:LMOf2365_1653.
- N-5-phosphoribosyl-anthranilate <-> 1-(2-carboxyphenylamino)-1-deoxyribulose 5-phosphate in the cytosol. Pra Isomerase (EC 5.3.1.24), encoded by lmc:Lm4b_01640.
- 1-(2-carboxyphenylamino)-1-deoxyribulose 5-phosphate + H+ -> Indoleglycerol phosphate + H2O + CO2 in the cytosol. 1-(2-Carboxyphenylamino)-1-deoxy-D-ribulose-5-phosphate (EC 4.1.1.48), encoded by lmf:LMOf2365_1652.
- Indoleglycerol phosphate <-> indol + Glyceraldehyde3-phosphate in the cytosol. (1S,2R)-1-C-(Indol-3-Yl)Glycerol 3-Phosphate D-Glyceraldehyde-3-Phosphate-Lyase (EC 4.1.2.8, 4.2.1.20), encoded by lmf:LMOf2365_1650 or lmf:LMOf2365_1649.
- L-Serine + indol -> L-Tryptophan + H2O in the cytosol. L-Serine hydro-lyase (adding indoleglycerol-phosphate) (EC 4.2.1.122, 4.2.1.20), encoded by lmf:LMOf2365_1650 or lmf:LMOf2365_1649.
- NH3 + Chorismate -> H2O + Pyruvate + H+ + Anthranilate in the cytosol. Chorismate Pyruvate-Lyase (Amino-Accepting; Anthranilate-Forming) (EC 4.1.3.27), encoded by lmc:Lm4b_01643 or lmc:Lm4b_01644 or sen:SACE_5354.
- Chorismate -> Prephenate in the cytosol. Chorismate Mutase (EC 5.4.99.5), encoded by lmf:LMOf2365_1955 or lmo:lmo1600.